One subsystem of AGORA2 Escherichia coli KTE139, a genome-scale metabolic model of Escherichia coli KTE139, version 2.01: 4 reactions and 6 genes.

1. 4 hydroxybenzoate carboxy lyase phenol forming
   4-hydroxybenzoate + H+ ⇌ CO2 + Phenol  (cytosol)
   Genes: WK3_RS01740

2. 4-Nitrophenyl phosphate phosphohydrolase, EC 3.1.3.1, 3.1.3.2, 3.1.3.41
   4-nitrophenyl phosphate(2-) + H2O → H+ + phosphate + 4-Hydroxynitrobenzene, p-Nitrophenol  (cytosol)
   Genes: (WK3_RS20355 or WP_001295821.1) or WP_000114251.1

3. ATP:anthranilate N-adenylyltransferase
   anthranilate + ATP ⇌ N-Adenylylanthranilate + Diphosphate  (cytosol)
   Genes: WK3_RS21285

4. Acylamide aminohydrolase, EC 3.5.1.4
   Benzamide + H2O → benzoate + Ammonium  (cytosol)
   Genes: WK3_RS20955

Genes: WK3_RS01740, WK3_RS20355, WP_001295821.1, WP_000114251.1, WK3_RS21285, WK3_RS20955

Subsystem: Aminobenzoate degradation